Valine, leucine and isoleucine biosynthesis in Chlamydophila felis (strain Fe/C-56)
Subsystem of Path2Models BMID000000140847, a genome-scale metabolic model of Chlamydophila felis (strain Fe/C-56). It holds 7 reactions and 2 genes.
The model assigns no subsystems; reactions are grouped by the KEGG pathway of their KEGG reaction, so a group may be only a fragment of its pathway. Arrows are two-way because the pipeline did not curate directions.

reaction | equation | compartment | EC | gene rule | PMID
L-Valine:pyruvate aminotransferase | 3-methyl-2-oxobutanoate + L-alanine zwitterion ⇌ L-valine zwitterion + pyruvate | intracellular | 2.6.1.66 | CF0166 | -
L-Valine:NAD+ oxidoreductase(deaminating) | H(+) + NADH(2-) + NH4(+) + 3-methyl-2-oxobutanoate ⇌ L-valine zwitterion + H2O + NAD(+) | intracellular | 1.4.1.23, 1.4.1.9 | CF0166 | -
L-leucine:NAD+ oxidoreductase (deaminating) | H(+) + NADH(2-) + NH4(+) + 4-methyl-2-oxopentanoate ⇌ L-leucine zwitterion + H2O + NAD(+) | intracellular | 1.4.1.9 | CF0166 or MetaCyc_GJCG_174_MONOMER | -
L-Leucine:2-oxoglutarate aminotransferase | 4-methyl-2-oxopentanoate + L-glutamate ⇌ L-leucine zwitterion + 2-oxoglutarate | intracellular | 2.6.1.42, 2.6.1.6, 2.6.1.67 | CF0166 | -
L-Valine:2-oxoglutarate aminotransferase | 3-methyl-2-oxobutanoate + L-glutamate ⇌ L-valine zwitterion + 2-oxoglutarate | intracellular | 2.6.1.42, 2.6.1.6 | CF0166 | -
L-Isoleucine:2-oxoglutarate aminotransferase | 2-oxoglutarate + L-isoleucine zwitterion ⇌ (S)-3-methyl-2-oxovalerate + L-glutamate | intracellular | 2.6.1.42, 2.6.1.67 | CF0166 | -
L-Isoleucine:NAD+ oxidoreductase(deaminating) | H2O + L-isoleucine zwitterion + NAD(+) ⇌ H(+) + NADH(2-) + NH4(+) + (S)-3-methyl-2-oxovalerate | intracellular | 1.4.1.9 | CF0166 | -

Genes: CF0166, MetaCyc_GJCG_174_MONOMER